Pathway: Metabolic pathways - Cicer arietinum (chickpea) (part 10 of 12)
KEGG pathway cam01100
Organism: Cicer arietinum (chickpea) (Eukaryotes > Plants > Eudicots > Pea family)
Genes are placed on KEGG's reference pathway by orthology. The organism may not use every step.

## Further reactions
(22S)-22-Hydroxycampest-4-en-3-one <=> Campest-4-en-3-one. Campest-4-en-3-one + Oxygen + [Reduced NADPH---hemoprotein reductase] <=> (22S)-22-Hydroxycampest-4-en-3-one + [Oxidized NADPH---hemoprotein reductase] + H2O (R07452, EC 1.14.14.178). Catalysed by steroid 22S-hydroxylase: 101499755, 101500152.
22alpha-Hydroxy-5alpha-campestan-3-one <=> 5alpha-Campestan-3-one. 5alpha-Campestan-3-one + Oxygen + [Reduced NADPH---hemoprotein reductase] <=> 22alpha-Hydroxy-5alpha-campestan-3-one + [Oxidized NADPH---hemoprotein reductase] + H2O (R07453, EC 1.14.14.178). Catalysed by steroid 22S-hydroxylase: 101499755, 101500152.
5alpha-Campestan-3-one <=> Campest-4-en-3-one. Campest-4-en-3-one + NADPH + H+ <=> 5alpha-Campestan-3-one + NADP+ (R07429, EC 1.3.1.22). Catalysed by steroid 5-alpha-reductase: 101489502, 101490577.
6-Deoxoteasterone <=> 6-Deoxocathasterone. 6-Deoxocathasterone + Oxygen <=> 6-Deoxoteasterone + H2O (R07448, EC 1.14.-.-). Catalysed by 3-epi-6-deoxocathasterone 23-monooxygenase: 101488381, 101509993; 3-epi-6-deoxocathasterone 23-monooxygenase: 101505609.
3-Dehydro-6-deoxoteasterone <=> 6-Deoxoteasterone. 6-Deoxoteasterone + [Reduced NADPH---hemoprotein reductase] + Oxygen <=> 3-Dehydro-6-deoxoteasterone + [Oxidized NADPH---hemoprotein reductase] + 2 H2O (R12965, EC 1.14.19.79). Catalysed by 3beta,22alpha-dihydroxysteroid 3-dehydrogenase: 101495460, 101502086.
1,4-beta-D-Mannan <=> D-Mannose. 1,4-beta-D-Mannan + (n-1) H2O <=> n D-Mannose (R01332, EC 3.2.1.78). Catalysed by mannan endo-1,4-beta-mannosidase: 101492355, 101497051, 101497955, 101498124, 101502100, 101508969, 101509205, 101510548.
GDP-mannose <=> GDP-L-gulose (R07672, EC 5.1.3.18). Catalysed by GDP-D-mannose 3', 5'-epimerase: 101497510, 101501356.
GDP-L-gulose <=> GDP-L-galactose (R07673, EC 5.1.3.-). Catalysed by GDP-D-mannose 3', 5'-epimerase: 101497510, 101501356.
Ascorbate <=> Dehydroascorbate. Oxygen + 2 Ascorbate <=> 2 Dehydroascorbate + 2 H2O (R00068, EC 1.10.3.3). Catalysed by L-ascorbate oxidase: 101495562, 101511136, 101514053, 101514709.
Ascorbate <=> Monodehydroascorbate. NAD+ + 2 Ascorbate <=> NADH + 2 Monodehydroascorbate + H+ (R00095, EC 1.6.5.4). Catalysed by monodehydroascorbate reductase (NADH): 101489296, 101503692, 101515028.
Ascorbate <=> Dehydroascorbate. Ascorbate + Hydrogen peroxide <=> Dehydroascorbate + 2 H2O (R00644, EC 1.11.1.11). Catalysed by L-ascorbate peroxidase: 101496561, 101497640, peroxidase (101497868), 101507560, peroxidase (101511999).
Ascorbate <=> Dehydroascorbate. Dehydroascorbate + 2 Glutathione <=> Glutathione disulfide + Ascorbate (R01108, EC 1.8.5.1). Catalysed by glutathione dehydrogenase/transferase: 101496317, 101503639.
Ascorbate <=> Monodehydroascorbate. 2 Ascorbate + Hydrogen peroxide <=> 2 Monodehydroascorbate + 2 H2O (R09540, EC 1.11.1.11). Catalysed by L-ascorbate peroxidase: 101496561, 101497640, peroxidase, 101507560.
Formate <=> CO2. Formate + NAD+ <=> H+ + CO2 + NADH (R00519, EC 1.17.1.9). Catalysed by formate dehydrogenase: 101502705, 101514731.
Oxalate <=> Oxalyl-CoA. ATP + Oxalate + CoA <=> AMP + Diphosphate + Oxalyl-CoA (R01558, EC 6.2.1.8). Catalysed by oxalate---CoA ligase: 101505092, 101508208.
4-Guanidinobutanamide <=> 4-Guanidinobutanoate. 4-Guanidinobutanamide + H2O <=> 4-Guanidinobutanoate + Ammonia (R03180, EC 3.5.1.4). Catalysed by amidase: 101501513, 101505532, 101505579.
Indole <=> L-Tryptophan. L-Serine + Indole <=> L-Tryptophan + H2O (R00674, EC 4.2.1.20). Catalysed by tryptophan synthase alpha chain: 101507894; tryptophan synthase beta chain: 101502024, 101504226, 101505552; tryptophan synthase beta chain: 101496245.
Pyridoxal phosphate <=> Pyridoxamine phosphate. Pyridoxamine phosphate + H2O + Oxygen <=> Pyridoxal phosphate + Ammonia + Hydrogen peroxide (R00277, EC 1.4.3.5). Catalysed by pyridoxamine 5'-phosphate oxidase: 101489364.
Pyridoxamine phosphate <=> Pyridoxamine. ATP + Pyridoxamine <=> ADP + Pyridoxamine phosphate (R02493, EC 2.7.1.35). Catalysed by pyridoxine kinase: 101490226.
Pyridoxamine phosphate <=> Pyridoxamine. Pyridoxamine + Orthophosphate <=> Pyridoxamine phosphate + H2O (R02494, EC 3.1.3.74). Catalysed by pyridoxal phosphate phosphatase PHOSPHO2: 101499083, 101501234, 101502077, 101502405, 101504848.
D-Gluconic acid <=> 6-Phospho-D-gluconate. ATP + D-Gluconic acid <=> ADP + 6-Phospho-D-gluconate (R01737, EC 2.7.1.12). Catalysed by gluconokinase: 101498798.
O-Phospho-L-serine <=> L-Cysteine. O-Phospho-L-serine + Hydrogen sulfide <=> L-Cysteine + Orthophosphate (R07274, EC 2.5.1.47). Catalysed by cysteine synthase: 101489076, 101491335, 101491657, 101507315, 101510979, 101511934.
N-Formyl-4-amino-5-aminomethyl-2-methylpyrimidine <=> 4-Amino-5-aminomethyl-2-methylpyrimidine. N-Formyl-4-amino-5-aminomethyl-2-methylpyrimidine + H2O <=> 4-Amino-5-aminomethyl-2-methylpyrimidine + Formate (R11313, EC 3.5.1.-). Catalysed by formylaminopyrimidine deformylase / aminopyrimidine aminohydrolase: 101504954.
4-Amino-5-aminomethyl-2-methylpyrimidine <=> 4-Amino-5-hydroxymethyl-2-methylpyrimidine. 4-Amino-5-aminomethyl-2-methylpyrimidine + H2O <=> 4-Amino-5-hydroxymethyl-2-methylpyrimidine + Ammonia (R09993, EC 3.5.99.-). Catalysed by formylaminopyrimidine deformylase / aminopyrimidine aminohydrolase: 101504954; thiamine phosphate phosphatase / amino-HMP aminohydrolase: 101490905.
Androstenedione <=> 5alpha-Androstane-3,17-dione. 5alpha-Androstane-3,17-dione + NADP+ <=> Androstenedione + NADPH + H+ (R10242, EC 1.3.1.22). Catalysed by 3-oxo-5-alpha-steroid 4-dehydrogenase 3 / polyprenol reductase: 101499200.
Estrone <=> Estradiol-17beta. Estradiol-17beta + NAD+ <=> Estrone + NADH + H+ (R02352, EC 1.1.1.62). Catalysed by 17beta-estradiol 17-dehydrogenase / very-long-chain 3-oxoacyl-CoA reductase: 101497308, 101497630, 101509422, 105852257.
Estriol <=> 16alpha-Hydroxyestrone. Estriol + NAD+ <=> 16alpha-Hydroxyestrone + NADH + H+ (R04681, EC 1.1.1.62). Catalysed by 17beta-estradiol 17-dehydrogenase / very-long-chain 3-oxoacyl-CoA reductase: 101497308, 101497630, 101509422, 105852257.
Estriol <=> 16alpha-Hydroxyestrone. Estriol + NADP+ <=> 16alpha-Hydroxyestrone + NADPH + H+ (R04682, EC 1.1.1.62). Catalysed by 17beta-estradiol 17-dehydrogenase / very-long-chain 3-oxoacyl-CoA reductase: 101497308, 101497630, 101509422, 105852257.
Estrone <=> Estradiol-17beta. Estradiol-17beta + NADP+ <=> Estrone + NADPH + H+ (R02353, EC 1.1.1.62). Catalysed by 17beta-estradiol 17-dehydrogenase / very-long-chain 3-oxoacyl-CoA reductase: 101497308, 101497630, 101509422, 105852257.
Thymidine <=> dTMP. ATP + Thymidine <=> ADP + dTMP (R01567, EC 2.7.1.21). Catalysed by thymidine kinase: 101498629.
dTMP <=> dTDP. dTDP + H2O <=> dTMP + Orthophosphate (R02092, EC 3.6.1.5). Catalysed by apyrase: 101497346; apyrase: 101494121, 101498578, 101499461.
dTDP <=> dTTP. dTTP + H2O <=> dTDP + Orthophosphate (R02095, EC 3.6.1.5). Catalysed by apyrase: 101497346; apyrase: 101494121, 101498578, 101499461.
dTTP <=> dTMP. dTTP + H2O <=> dTMP + Diphosphate (R11323, EC 3.6.1.9). Catalysed by ectonucleotide pyrophosphatase/phosphodiesterase family member 1/3: 101507998, 105852243.
Thymidine <=> dTMP. dTMP + H2O <=> Thymidine + Orthophosphate (R01569, EC 3.1.3.5, 3.1.3.89). Catalysed by 5'/3'-nucleotidase: 101488224, 101493738, 101511091; 5'-deoxynucleotidase: 101496043, 101499926.
8-Amino-7-oxononanoate <=> 7,8-Diaminononanoate. Spermidine + 8-Amino-7-oxononanoate <=> N-(3-Aminopropyl)-4-aminobutanal + 7,8-Diaminononanoate (R13517, EC 2.6.1.127). Catalysed by bifunctional dethiobiotin synthetase / spermidine---8-amino-7-oxononanoate transaminase: 101488228.
7,8-Diaminononanoate <=> 8-Amino-7-(carboxyamino)nonanoate. 7,8-Diaminononanoate + CO2 <=> 8-Amino-7-(carboxyamino)nonanoate (R12933, EC 6.3.3.3). Catalysed by bifunctional dethiobiotin synthetase / spermidine---8-amino-7-oxononanoate transaminase: 101488228.
Biotin <=> Biotinyl-5'-AMP. ATP + Biotin <=> Diphosphate + Biotinyl-5'-AMP (R01074, EC 6.3.4.10, 6.3.4.11, 6.3.4.15, 6.3.4.9). Catalysed by biotin---protein ligase: 101507301.
Biotinyl-5'-AMP <=> Holo-[carboxylase]. Biotinyl-5'-AMP + Apo-[carboxylase] <=> AMP + Holo-[carboxylase] (R05145, EC 6.3.4.10, 6.3.4.11, 6.3.4.15, 6.3.4.9). Catalysed by biotin---protein ligase: 101507301.
Allantoate <=> (S)-Ureidoglycine. Allantoate + H2O <=> (S)-Ureidoglycine + Ammonia + CO2 (R02423, EC 3.5.3.9). Catalysed by allantoate deiminase: 101509449.
(S)-Ureidoglycine <=> (S)-Ureidoglycolate. (S)-Ureidoglycine + H2O <=> (S)-Ureidoglycolate + Ammonia (R05554, EC 3.5.3.26). Catalysed by (S)-ureidoglycine aminohydrolase: 101499522.
(S)-Ureidoglycolate <=> Ammonia + Glyoxylate. (S)-Ureidoglycolate + H2O <=> Glyoxylate + 2 Ammonia + CO2 (R00469, EC 3.5.1.116). Catalysed by ureidoglycolate amidohydrolase: 101497175.
Urea <=> HCO3-. Urea + 2 H2O <=> HCO3- + 2 Ammonia (R13420, EC 3.5.1.5). Catalysed by urease: 101514697.
HCO3- <=> CO2. HCO3- + H+ <=> CO2 + H2O (R10092, EC 4.2.1.1). Catalysed by carbonic anhydrase: 101495259, 101498889, 101501758, 101502849; carbonic anhydrase: 101491114, 101494560, 101495866, 101501089, 101501720, 101508748.
ADP-glucose <=> D-Glucose 1-phosphate. ADP-glucose + H2O <=> AMP + D-Glucose 1-phosphate (R00951, EC 3.6.1.21). Catalysed by ADP-sugar diphosphatase: 101493191.
Starch <=> Dextrin. Starch <=> Dextrin + Maltose (R02112, EC 3.2.1.1, 3.2.1.2). Catalysed by alpha-amylase: 101492411, 101504221, 101506967, 101507296, 101508459, 101508872, 113785442; beta-amylase: 101491794, 101494122, 101496832, 101498026, 101503037, 101504547, 101508440, 101515027.
Maltodextrin <=> Maltose. Maltodextrin + H2O <=> Maltose (R11262, EC 3.2.1.1, 3.2.1.2). Catalysed by alpha-amylase: 101492411, 101504221, 101506967, 101507296, 101508459, 101508872, 113785442; beta-amylase: 101491794, 101494122, 101496832, 101498026, 101503037, 101504547, 101508440, 101515027.
Maltose <=> D-Glucose. Maltose + H2O <=> 2 D-Glucose (R00028, EC 3.2.1.20). Catalysed by alpha-glucosidase: 101508066.
Maltose <=> D-Glucose. Amylose + n D-Glucose <=> n Maltose (R05196, EC 2.4.1.25). Catalysed by 4-alpha-glucanotransferase: 101492564, 101500626.
6-Pyruvoyltetrahydropterin <=> 6-Lactoyl-5,6,7,8-tetrahydropterin. 6-Lactoyl-5,6,7,8-tetrahydropterin + NADP+ <=> 6-Pyruvoyltetrahydropterin + NADPH + H+ (R04285, EC 1.1.1.184). Catalysed by carbonyl reductase 1: 101490621, 101500438, 101502987, 101507622.
7,8-Dihydrobiopterin <=> Sepiapterin. 7,8-Dihydrobiopterin + NADP+ <=> Sepiapterin + NADPH + H+ (R02975, EC 1.1.1.184). Catalysed by carbonyl reductase 1: 101490621, 101500438, 101502987, 101507622.
4a-Hydroxytetrahydrobiopterin <=> Dihydrobiopterin. 4a-Hydroxytetrahydrobiopterin <=> Dihydrobiopterin + H2O (R04734, EC 4.2.1.96). Catalysed by 4a-hydroxytetrahydrobiopterin dehydratase: 101493781, 101498563.
O-Acetyl-L-serine <=> S-Sulfo-L-cysteine. O-Acetyl-L-serine + Thiosulfate <=> S-Sulfo-L-cysteine + Acetate (R03132, EC 2.5.1.144). Catalysed by S-sulfo-L-cysteine synthase (O-acetyl-L-serine-dependent): 101506497.
Naringenin <=> Naringenin 7-O-beta-D-glucoside. Naringenin 7-O-beta-D-glucoside + H2O <=> Naringenin + beta-D-Glucose (R13081, EC 3.2.1.21). Catalysed by beta-glucosidase: 101494644, 101495037, 101507341, 101507649, 101510720, 101513999, 101514797, 113785395; beta-glucosidase: 101490358, 101492242, 101501316, 101510414.
Apigenin <=> Luteolin. Apigenin + [Reduced NADPH---hemoprotein reductase] + Oxygen <=> Luteolin + [Oxidized NADPH---hemoprotein reductase] + H2O (R06537, EC 1.14.14.82). Catalysed by flavonoid 3'-monooxygenase: 101507543, 101510693.
Apigenin <=> Naringenin. Naringenin + [Reduced NADPH---hemoprotein reductase] + Oxygen <=> Apigenin + [Oxidized NADPH---hemoprotein reductase] + 2 H2O (R12278, EC 1.14.19.76). Catalysed by flavone synthase II: 101511254.
Tyramine <=> 4-Hydroxyphenylacetaldehyde. Tyramine + H2O + Oxygen <=> 4-Hydroxyphenylacetaldehyde + Ammonia + Hydrogen peroxide (R02382, EC 1.4.3.21). Catalysed by primary-amine oxidase: 101491487, 101491799, 101494680, 101494998, 101507021, 101507416, 101511923, 101512543.
Very-long-chain acyl-CoA <=> Very-long-chain trans-2,3-dehydroacyl-CoA. Very-long-chain acyl-CoA + NADP+ <=> Very-long-chain trans-2,3-dehydroacyl-CoA + NADPH + H+ (R10828, EC 1.3.1.93). Catalysed by very-long-chain enoyl-CoA reductase: 101508101.
1,3-Diaminopropane <=> 3-Aminopropanal. 1,3-Diaminopropane + Oxygen + H2O <=> 3-Aminopropanal + Ammonia + Hydrogen peroxide (R03139, EC 1.4.3.21). Catalysed by primary-amine oxidase: 101491487, 101491799, 101494680, 101494998, 101507021, 101507416, 101511923, 101512543.
(S)-4-Hydroxymandelonitrile <=> Dhurrin. Dhurrin + H2O <=> (S)-4-Hydroxymandelonitrile + beta-D-Glucose (R10035, EC 3.2.1.21). Catalysed by beta-glucosidase: 101488394, 101488720, 101490630, 101491385, 101491699, 101492014, 101492350, 101492683, 101497475, 101500576, 101501237, 101501627, Bglc-2, 101503713, 101503882, 101506028, 101506664, 101507775, 101509435, 101511695, 101512862, 101513528, 101514443, 101514769, 101515176, 101515322, 105851087; beta-glucosidase: 101494644, 101495037, 101507341, 101507649, 101510720, 101513999, 101514797, 113785395; beta-glucosidase: 101490358, 101492242, 101501316, 101510414.
Sphinganine <=> Sphinganine 1-phosphate. ATP + Sphinganine <=> ADP + Sphinganine 1-phosphate (R02976, EC 2.7.1.91). Catalysed by sphingosine kinase: 101499291.
Sphinganine 1-phosphate <=> Ethanolamine phosphate. Sphinganine 1-phosphate <=> Ethanolamine phosphate + Hexadecanal (R02464, EC 4.1.2.27). Catalysed by sphinganine-1-phosphate aldolase: 101496501.
Sphinganine <=> Dihydroceramide. Dihydroceramide + H2O <=> Fatty acid + Sphinganine (R06518, EC 3.5.1.23). Catalysed by dihydroceramidase: 101490839, 101512342; neutral ceramidase: 101499331, 101506970, 101513807.
Dihydroceramide <=> Phytoceramide. Dihydroceramide + 2 Ferrocytochrome b5 + Oxygen + 2 H+ <=> Phytoceramide + 2 Ferricytochrome b5 + H2O (R06526, EC 1.14.18.5). Catalysed by sphinganine C4-monooxygenase: 101489150, 101502547.
Sphinganine <=> Phytosphingosine. Sphinganine + 2 Ferrocytochrome b5 + Oxygen + 2 H+ <=> Phytosphingosine + 2 Ferricytochrome b5 + H2O (R06525, EC 1.14.18.5). Catalysed by sphinganine C4-monooxygenase: 101489150, 101502547.
Phytosphingosine <=> Phytoceramide. Phytoceramide + H2O <=> Fatty acid + Phytosphingosine (R06528, EC 3.5.1.23). Catalysed by neutral ceramidase: 101499331, 101506970, 101513807.
N-Acylsphingosine <=> Ceramide 1-phosphate. ATP + N-Acylsphingosine <=> ADP + Ceramide 1-phosphate (R01495, EC 2.7.1.138). Catalysed by ceramide kinase: 101493210.
N-Acylsphingosine <=> Sphingosine. Acyl-CoA + Sphingosine <=> CoA + N-Acylsphingosine (R01496, EC 2.3.1.291, 2.3.1.297). Catalysed by very-long-chain ceramide synthase: 101505395, 101509350; ceramide synthase: 101500130.
N-Acylsphingosine <=> Glucosylceramide. Glucosylceramide + H2O <=> D-Glucose + N-Acylsphingosine (R01498, EC 3.2.1.45). Catalysed by non-lysosomal glucosylceramidase: 101499378, 101514559.
S-(Hydroxymethyl)glutathione <=> S-Formylglutathione. S-(Hydroxymethyl)glutathione + NAD+ <=> S-Formylglutathione + NADH + H+ (R06983, EC 1.1.1.284). Catalysed by S-(hydroxymethyl)glutathione dehydrogenase / alcohol dehydrogenase: 101489836, 101496861, 101499075, 101507053, 101510210, 101512499, 101514154.
(GlcNAc)2 (Man)5 (Asn)1 <=> (GlcNAc)3 (Man)5 (Asn)1. UDP-N-acetyl-D-glucosamine + G00012 <=> UDP + G00013 (R05983, EC 2.4.1.101). Catalysed by alpha-1,3-mannosyl-glycoprotein beta-1,2-N-acetylglucosaminyltransferase: 101510931.
D-Galacturonate <=> 1-Phospho-alpha-D-galacturonate. ATP + D-Galacturonate <=> ADP + 1-Phospho-alpha-D-galacturonate (R01980, EC 2.7.1.44). Catalysed by galacturonokinase: 101506873.
Molybdoenzyme molybdenum cofactor <=> Thio-molybdenum cofactor. Molybdoenzyme molybdenum cofactor + L-Cysteine + Reduced acceptor + H+ <=> Thio-molybdenum cofactor + L-Alanine + H2O + Acceptor (R11583, EC 2.8.1.9). Catalysed by molybdenum cofactor sulfurtransferase: 101491274.
Dopamine <=> 3,4-Dihydroxyphenylacetaldehyde. Dopamine + H2O + Oxygen <=> 3,4-Dihydroxyphenylacetaldehyde + Ammonia + Hydrogen peroxide (R04300, EC 1.4.3.21). Catalysed by primary-amine oxidase: 101491487, 101491799, 101494680, 101494998, 101507021, 101507416, 101511923, 101512543.
gamma-L-Glutamyl-L-cysteine <=> 5-Oxoproline + L-Cysteine (R02743, EC 4.3.2.9). Catalysed by gamma-glutamylcyclotransferase, plant: 101511126, 101514800.
5-Oxoproline <=> L-Glutamate. ATP + 5-Oxoproline + 2 H2O <=> ADP + Orthophosphate + L-Glutamate (R00251, EC 3.5.2.9). Catalysed by 5-oxoprolinase (ATP-hydrolysing): 101508374.
Propanoate <=> Propanoyl-CoA. ATP + Propanoate + CoA <=> AMP + Diphosphate + Propanoyl-CoA (R00925, EC 6.2.1.1). Catalysed by acetyl-CoA synthetase: 101494555.
D-Tagatose 6-phosphate <=> D-Tagatose 1,6-bisphosphate. D-Tagatose 6-phosphate + ATP <=> D-Tagatose 1,6-bisphosphate + ADP (R03236, EC 2.7.1.11). Catalysed by 6-phosphofructokinase 1: 101488978, 101491465, 101492135, 101497369, 101498436, 101502189, 101502220, 101512819, 101514136.
D-Tagatose 6-phosphate <=> D-Tagatose 1,6-bisphosphate. CTP + D-Tagatose 6-phosphate <=> CDP + D-Tagatose 1,6-bisphosphate (R03237, EC 2.7.1.11). Catalysed by 6-phosphofructokinase 1: 101488978, 101491465, 101492135, 101497369, 101498436, 101502189, 101502220, 101512819, 101514136.
D-Tagatose 6-phosphate <=> D-Tagatose 1,6-bisphosphate. UTP + D-Tagatose 6-phosphate <=> UDP + D-Tagatose 1,6-bisphosphate (R03238, EC 2.7.1.11). Catalysed by 6-phosphofructokinase 1: 101488978, 101491465, 101492135, 101497369, 101498436, 101502189, 101502220, 101512819, 101514136.
D-Tagatose 6-phosphate <=> D-Tagatose 1,6-bisphosphate. ITP + D-Tagatose 6-phosphate <=> IDP + D-Tagatose 1,6-bisphosphate (R03239, EC 2.7.1.11). Catalysed by 6-phosphofructokinase 1: 101488978, 101491465, 101492135, 101497369, 101498436, 101502189, 101502220, 101512819, 101514136.
D-myo-Inositol 1,4,5-trisphosphate <=> 1D-myo-Inositol 1,4-bisphosphate. D-myo-Inositol 1,4,5-trisphosphate + H2O <=> 1D-myo-Inositol 1,4-bisphosphate + Orthophosphate (R03394, EC 3.1.3.56). Catalysed by type I inositol polyphosphate 5-phosphatase IP5P1/2: 101500068.
1D-myo-Inositol 1,4-bisphosphate <=> myo-Inositol 4-phosphate. 1D-myo-Inositol 1,4-bisphosphate + H2O <=> myo-Inositol 4-phosphate + Orthophosphate (R03393, EC 3.1.3.57). Catalysed by 3'(2'), 5'-bisphosphate nucleotidase / inositol polyphosphate 1-phosphatase: 101512228.
myo-Inositol 4-phosphate <=> myo-Inositol. myo-Inositol 4-phosphate + H2O <=> myo-Inositol + Orthophosphate (R01186, EC 3.1.3.25). Catalysed by myo-inositol-1(or 4)-monophosphatase: 101498330; inositol-phosphate phosphatase / L-galactose 1-phosphate phosphatase: 101496687; inositol-phosphate phosphatase / L-galactose 1-phosphate phosphatase / histidinol-phosphatase: 101502853.
D-myo-Inositol 1,4,5-trisphosphate <=> 1D-myo-Inositol 1,3,4,5-tetrakisphosphate. 1D-myo-Inositol 1,3,4,5-tetrakisphosphate + H2O <=> D-myo-Inositol 1,4,5-trisphosphate + Orthophosphate (R03434, EC 3.1.3.62). Catalysed by multiple inositol-polyphosphate phosphatase / 2,3-bisphosphoglycerate 3-phosphatase: 101507608.
1D-myo-Inositol 1,3,4,5-tetrakisphosphate <=> 1D-myo-Inositol 1,3,4-trisphosphate. ATP + 1D-myo-Inositol 1,3,4-trisphosphate <=> ADP + 1D-myo-Inositol 1,3,4,5-tetrakisphosphate (R03428, EC 2.7.1.159). Catalysed by inositol-1,3,4-trisphosphate 5/6-kinase / inositol-tetrakisphosphate 1-kinase: 101496144, 101510649, 101515004; inositol-1,3,4-trisphosphate 5/6-kinase: 101506762.
D-myo-Inositol 1,4,5-trisphosphate <=> 1D-myo-Inositol 1,4,5,6-tetrakisphosphate. ATP + D-myo-Inositol 1,4,5-trisphosphate <=> ADP + 1D-myo-Inositol 1,4,5,6-tetrakisphosphate (R05800, EC 2.7.1.151). Catalysed by inositol-polyphosphate multikinase: 101499122.
1D-myo-Inositol 1,4,5,6-tetrakisphosphate <=> 1D-myo-Inositol 1,3,4,5,6-pentakisphosphate. ATP + 1D-myo-Inositol 1,4,5,6-tetrakisphosphate <=> ADP + 1D-myo-Inositol 1,3,4,5,6-pentakisphosphate (R05801, EC 2.7.1.151). Catalysed by inositol-polyphosphate multikinase: 101499122.
1D-myo-Inositol 3-phosphate <=> myo-Inositol. ATP + myo-Inositol <=> ADP + 1D-myo-Inositol 3-phosphate (R07279, EC 2.7.1.64). Catalysed by 1D-myo-inositol 3-kinase: 101500912.
Agmatine <=> N-Carbamoylputrescine. Agmatine + H2O <=> N-Carbamoylputrescine + Ammonia (R01416, EC 3.5.3.12). Catalysed by agmatine deiminase: 101501641, 101506298.
N-Carbamoylputrescine <=> Putrescine. N-Carbamoylputrescine + H2O <=> Putrescine + CO2 + Ammonia (R01152, EC 3.5.1.53). Catalysed by N-carbamoylputrescine amidase: 101503243.
4-Aminobutyraldehyde <=> 4-Aminobutanoate. 4-Aminobutyraldehyde + NADP+ + H2O <=> 4-Aminobutanoate + NADPH + H+ (R01986, EC 1.2.1.3). Catalysed by aldehyde dehydrogenase (NAD+): 101490532, 101491914, 101492709, 101497113, 101505038, 101510937, 101511680, 101511819, 101515558; aldehyde dehydrogenase family 7 member A1: 101513733.
4-Aminobutyraldehyde <=> 4-Aminobutanoate. 4-Aminobutyraldehyde + NAD+ + H2O <=> 4-Aminobutanoate + NADH + H+ (R02549, EC 1.2.1.3). Catalysed by aldehyde dehydrogenase (NAD+): 101490532, 101491914, 101492709, 101497113, 101505038, 101510937, 101511680, 101511819, 101515558; aldehyde dehydrogenase family 7 member A1: 101513733.
N-Methylputrescine <=> 1-Methylpyrrolinium. N-Methylputrescine + Oxygen + H+ <=> 1-Methylpyrrolinium + Hydrogen peroxide + Ammonia (R04027, EC 1.4.3.21). Catalysed by primary-amine oxidase: 101491487, 101491799, 101494680, 101494998, 101507021, 101507416, 101511923, 101512543.
Spermidine <=> 1,3-Diaminopropane + 4-Aminobutyraldehyde. Spermidine + Oxygen + H2O <=> 1,3-Diaminopropane + 4-Aminobutyraldehyde + Hydrogen peroxide (R01914, EC 1.5.3.14). Catalysed by polyamine oxidase: 101499173.
Spermidine <=> Putrescine. Spermidine + Oxygen + H2O <=> Putrescine + 3-Aminopropanal + Hydrogen peroxide (R09077, EC 1.5.3.17). Catalysed by polyamine oxidase: 101488772, 101489745, 101514322.
3,4-Dihydroxymandelaldehyde <=> 3,4-Dihydroxyphenylethyleneglycol. 3,4-Dihydroxyphenylethyleneglycol + NAD+ <=> 3,4-Dihydroxymandelaldehyde + NADH + H+ (R04880, EC 1.1.1.1). Catalysed by alcohol dehydrogenase: 101497153, 101511406; S-(hydroxymethyl)glutathione dehydrogenase / alcohol dehydrogenase: 101489836, 101496861, 101499075, 101507053, 101510210, 101512499, 101514154; alcohol dehydrogenase class-P: 101488535, 101488883.
L-Glutamate 5-semialdehyde <=> L-Glutamate. L-Glutamate 5-semialdehyde + NAD+ + H2O <=> L-Glutamate + NADH + H+ (R00245, EC 1.2.1.88). Catalysed by 1-pyrroline-5-carboxylate dehydrogenase: 101490107.
3'-Phosphoadenylyl sulfate <=> Adenylyl sulfate. 3'-Phosphoadenylyl sulfate + H2O <=> Adenylyl sulfate + Orthophosphate (R00508, EC 3.1.3.7). Catalysed by 3'(2'), 5'-bisphosphate nucleotidase: 101496129, 101503428, 101508849, 101511785; 3'(2'), 5'-bisphosphate nucleotidase / inositol polyphosphate 1-phosphatase: 101512228.
alpha-D-Galactose 1-phosphate <=> UDP-alpha-D-galactose. UTP + alpha-D-Galactose 1-phosphate <=> Diphosphate + UDP-alpha-D-galactose (R00502, EC 2.7.7.64). Catalysed by UDP-sugar pyrophosphorylase: 101505137.
UDP-L-arabinose <=> UDP-L-arabinofuranose (R09009, EC 5.4.99.30). Catalysed by reversibly glycosylated polypeptide / UDP-arabinopyranose mutase: 101496708, 101505988, 101509255, 101510514, 101512249, 105851049.
Arabinan <=> L-Arabinose. Arabinan + H2O <=> Arabinan + L-Arabinose (R01762, EC 3.2.1.55). Catalysed by alpha-L-arabinofuranosidase: 101488389, 101488715, 101496292, 101496619, 101511825.
UDP-D-galacturonate <=> Pectin. n UDP-D-galacturonate <=> n UDP + Pectin (R05191, EC 2.4.1.43). Catalysed by alpha-1,4-galacturonosyltransferase: 101489630, 101490992, 101497487, 101502170, 101502481, 101504348, 101506824, 101507332, 101507690, 101509452, 101510161, 101510747, 101513032.
Lactose <=> alpha-D-Glucose + D-Galactose. Lactose + H2O <=> alpha-D-Glucose + D-Galactose (R01678, EC 3.2.1.23). Catalysed by beta-galactosidase: 101488579; beta-galactosidase: 101511475.
UDP-alpha-D-galactose <=> alpha-D-Galactosyl-(1->3)-1D-myo-inositol. UDP-alpha-D-galactose + myo-Inositol <=> UDP + alpha-D-Galactosyl-(1->3)-1D-myo-inositol (R01192, EC 2.4.1.123). Catalysed by inositol 3-alpha-galactosyltransferase: CAGOLS2 (101502858), 101504579, CAGOLS1 (101507897).
alpha-D-Galactosyl-(1->3)-1D-myo-inositol <=> Raffinose. alpha-D-Galactosyl-(1->3)-1D-myo-inositol + Sucrose <=> myo-Inositol + Raffinose (R02411, EC 2.4.1.82). Catalysed by raffinose synthase: 101492955, 101497028, 101497789, 101512031, 101513461, 101514477, 105851050.
Raffinose <=> Sucrose. Raffinose + H2O <=> D-Galactose + Sucrose (R01103, EC 3.2.1.22). Catalysed by alpha-galactosidase: 101502309, 101503593, 101512744, 101513035.
Raffinose <=> Melibiose. Raffinose + H2O <=> Melibiose + D-Fructose (R02410, EC 3.2.1.26). Catalysed by beta-fructofuranosidase: 101489501, 101490153, 101495725, 101496188, 101497282, 101504789, 101506637, 101512259, 101513089.
Melibiose <=> D-Glucose. Melibiose + H2O <=> D-Galactose + D-Glucose (R01101, EC 3.2.1.22). Catalysed by alpha-galactosidase: 101502309, 101503593, 101512744, 101513035.
Raffinose <=> Stachyose. alpha-D-Galactosyl-(1->3)-1D-myo-inositol + Raffinose <=> myo-Inositol + Stachyose (R03418, EC 2.4.1.67). Catalysed by stachyose synthetase: 101504893.
Stachyose <=> D-Gal alpha 1->6D-Gal alpha 1->6D-Glucose. Stachyose + H2O <=> D-Gal alpha 1->6D-Gal alpha 1->6D-Glucose + D-Fructose (R03635, EC 3.2.1.26). Catalysed by beta-fructofuranosidase: 101489501, 101490153, 101495725, 101496188, 101497282, 101504789, 101506637, 101512259, 101513089.
D-Gal alpha 1->6D-Gal alpha 1->6D-Glucose <=> D-Galactose. D-Gal alpha 1->6D-Gal alpha 1->6D-Glucose + H2O <=> D-Galactose + Melibiose (R05549, EC 3.2.1.22). Catalysed by alpha-galactosidase: 101502309, 101503593, 101512744, 101513035.
Raffinose <=> Stachyose. Stachyose + H2O <=> Raffinose + D-Galactose (R03634, EC 3.2.1.22). Catalysed by alpha-galactosidase: 101502309, 101503593, 101512744, 101513035.
1-Alkyl-2-acylglycerol <=> 1-Alkyl-2-acylglycerophosphoethanolamine. CDP-ethanolamine + 1-Alkyl-2-acylglycerol <=> CMP + 1-Alkyl-2-acylglycerophosphoethanolamine (R06364, EC 2.7.8.1). Catalysed by ethanolaminephosphotransferase: 101503325, 101512358, 101513797.
sn-Glycerol 3-phosphate <=> Glycerol. sn-Glycerol 3-phosphate + H2O <=> Glycerol + Orthophosphate (R00841, EC 3.1.3.21). Catalysed by (DL)-glycerol-3-phosphatase: 101495817.
sn-Glycerol 3-phosphate <=> Glycerone phosphate. sn-Glycerol 3-phosphate + NAD+ <=> Glycerone phosphate + NADH + H+ (R00842, EC 1.1.1.8). Catalysed by glycerol-3-phosphate dehydrogenase (NAD+): 101488572, 101491739, 101495523, 101495780, 101497678, 101507906.
sn-Glycerol 3-phosphate <=> Glycerol. ATP + Glycerol <=> ADP + sn-Glycerol 3-phosphate (R00847, EC 2.7.1.30). Catalysed by glycerol kinase: 101499194.
sn-Glycerol 3-phosphate <=> Glycerone phosphate. sn-Glycerol 3-phosphate + FAD <=> Glycerone phosphate + FADH2 (R00848, EC 1.1.5.3). Catalysed by glycerol-3-phosphate dehydrogenase: 101497363, 101503612.
2-Acetyl-1-alkyl-sn-glycero-3-phosphocholine <=> 1-Organyl-2-lyso-sn-glycero-3-phosphocholine. Acetyl-CoA + 1-Organyl-2-lyso-sn-glycero-3-phosphocholine <=> CoA + 2-Acetyl-1-alkyl-sn-glycero-3-phosphocholine (R03437, EC 2.3.1.67). Catalysed by lysophosphatidylcholine acyltransferase / lyso-PAF acetyltransferase: 101489365, 101504601, 101508842; lysophospholipid acyltransferase: 101508339.
1-Organyl-2-lyso-sn-glycero-3-phosphocholine <=> 1-Radyl-2-acyl-sn-glycero-3-phosphocholine. Acyl-CoA + 1-Organyl-2-lyso-sn-glycero-3-phosphocholine <=> CoA + 1-Radyl-2-acyl-sn-glycero-3-phosphocholine (R03438, EC 2.3.1.23). Catalysed by lysophosphatidylcholine acyltransferase / lyso-PAF acetyltransferase: 101489365, 101504601, 101508842.
1-Organyl-2-lyso-sn-glycero-3-phosphocholine <=> 1-Radyl-2-acyl-sn-glycero-3-phosphocholine. 1-Radyl-2-acyl-sn-glycero-3-phosphocholine + H2O <=> 1-Organyl-2-lyso-sn-glycero-3-phosphocholine + Carboxylate (R07387, EC 3.1.1.4). Catalysed by secretory phospholipase A2: 101508624, 105852244; TAG lipase / steryl ester hydrolase / phospholipase A2 / LPA acyltransferase: 101509590, 101513886.
1,2-Diacyl-sn-glycerol <=> Phosphatidate. ATP + 1,2-Diacyl-sn-glycerol <=> ADP + Phosphatidate (R02240, EC 2.7.1.107). Catalysed by diacylglycerol kinase (ATP): 101491290, 101494999, 101497136, 101500556, 101509773, 101510627, 101510741.
1,2-Diacyl-3-beta-D-galactosyl-sn-glycerol <=> 1,2-Diacyl-sn-glycerol. UDP-alpha-D-galactose + 1,2-Diacyl-sn-glycerol <=> UDP + 1,2-Diacyl-3-beta-D-galactosyl-sn-glycerol (R02691, EC 2.4.1.46). Catalysed by 1,2-diacylglycerol 3-beta-galactosyltransferase: 101510704, 101515157.
1,2-Diacyl-sn-glycerol <=> Triacylglycerol. Phospholipid + 1,2-Diacyl-sn-glycerol <=> Lysophospholipid + Triacylglycerol (R05333, EC 2.3.1.158). Catalysed by phospholipid:diacylglycerol acyltransferase: 101497807, 101499408, 101505056.
1,2-Diacyl-3-beta-D-galactosyl-sn-glycerol <=> Digalactosyl-diacylglycerol. 1,2-Diacyl-3-beta-D-galactosyl-sn-glycerol + UDP-alpha-D-galactose <=> Digalactosyl-diacylglycerol + UDP (R04469, EC 2.4.1.241). Catalysed by digalactosyldiacylglycerol synthase: 101493389, 101502949, 101504489.
1,2-Diacyl-3-beta-D-galactosyl-sn-glycerol <=> 1,2-Diacyl-3-O-[beta-D-galactosyl-(1->6)-beta-D-galactosyl]-sn-glycerol. 2 1,2-Diacyl-3-beta-D-galactosyl-sn-glycerol <=> 1,2-Diacyl-3-O-[beta-D-galactosyl-(1->6)-beta-D-galactosyl]-sn-glycerol + 1,2-Diacyl-sn-glycerol (R04472, EC 2.4.1.184). Catalysed by galactolipid galactosyltransferase: 101492467.
(6E)-8-Hydroxygeraniol <=> (6E)-8-Oxogeranial. (6E)-8-Hydroxygeraniol + 2 NADP+ <=> (6E)-8-Oxogeranial + 2 NADPH + 2 H+ (R08499, EC 1.1.1.324). Catalysed by 8-hydroxygeraniol dehydrogenase: 101510015, 101510334, 101510666, 101511296.
Genistein <=> Biochanin A. S-Adenosyl-L-methionine + Genistein <=> S-Adenosyl-L-homocysteine + Biochanin A (R02931, EC 2.1.1.46, 2.1.1.212). Catalysed by 2,7,4'-trihydroxyisoflavanone 4'-O-methyltransferase / isoflavone 4'-O-methyltransferase: 101494507, 101494823, 101495151.
delta-Carotene <=> epsilon-Carotene (R07840, EC 5.5.1.18). Catalysed by lycopene epsilon-cyclase: 101509804.
3-(Methylthio)propanoate <=> 1,2-Dihydroxy-5-(methylthio)pent-1-en-3-one. 1,2-Dihydroxy-5-(methylthio)pent-1-en-3-one + Oxygen <=> 3-(Methylthio)propanoate + Formate + CO (R07363, EC 1.13.11.53). Catalysed by 1,2-dihydroxy-3-keto-5-methylthiopentene dioxygenase: 101502127, 101503188.
Phytic acid <=> 1-Diphosinositol pentakisphosphate. ATP + Phytic acid <=> ADP + 1-Diphosinositol pentakisphosphate (R05799, EC 2.7.4.24). Catalysed by inositol-hexakisphosphate/diphosphoinositol-pentakisphosphate 1-kinase: 101491178, 101507767.
